1095685.4 (emmamglass/PATHGENN): D-Glutamine and D-glutamate metabolism
Organism: Neisseria meningitidis M7124
3 reactions and 5 genes.
The model file names no subsystems; reactions are grouped by the subsystem or pathway that their identifiers have in BiGG, VMH, KEGG or MetaCyc, so a group may be only a fragment of its pathway.
Identifiers like nmz:NMBNZ0533_1826 are KEGG genes, often of other species, which seem to stand in for this genome's matching genes.

- UDP-MurNAc + ATP + L-Alanine => ADP + Phosphate + H+ + UDP-N-acetylmuramoyl-L-alanine in the cytosol. UDP-N-acetylmuramate:L-alanine ligase (ADP-forming) (EC 6.3.2.8), encoded by nmz:NMBNZ0533_1826 or sti:Sthe_1991.
- UDP-N-acetylmuramoyl-L-alanine + D-Glutamate + ATP => UDP-N-acetylmuramoyl-L-alanyl-D-glutamate + ADP + Phosphate + H+ in the cytosol. UDP-N-acetylmuramoyl-L-alanine:D-glutamate ligase(ADP-forming) (EC 6.3.2.9), encoded by nmc:NMC1745.
- L-Glutamate <=> D-Glutamate in the cytosol. Glutamate Racemase (EC 5.1.1.3), encoded by ngk:NGK_1782 or nmq:NMBM04240196_0465.

Genes: nmc:NMC1745, nmz:NMBNZ0533_1826, sti:Sthe_1991, ngk:NGK_1782, nmq:NMBM04240196_0465